Fructose and mannose metabolism in Escherichia coli KTE155
Subsystem of AGORA2 Escherichia coli KTE155, a genome-scale metabolic model of Escherichia coli KTE155, version 2.01. It holds 27 reactions and 48 genes.

reaction | equation | compartment | EC | gene rule | PMID
2-O-alpha-mannosyl-6-phosphate-D-glycerate hydrolase | H2O + 2(alpha-D-Mannosyl-6-phosphate)-D-glycerate <=> D-glycerate + D-Mannose 6-phosphate | cytosol | - | WP_000648976.1 | -
Mannose-6-Phosphate Isomerase | D-Mannose 6-phosphate <=> D-Fructose 6-phosphate | cytosol | 5.3.1.8 | WP_001170664.1 or A319_RS09755 or A319_RS11985 | -
ADP:D-fructose-6-phosphate 1-phosphotransferase | ADP + D-Fructose 6-phosphate <=> AMP + D-Fructose 1,6-bisphosphate + H+ | cytosol | - | WP_001300603.1 or WP_000621656.1 or A319_RS01220 | -
mannitol-1-phosphate 5-dehydrogenase | D-Mannitol 1-phosphate + NAD+ <=> D-Fructose 6-phosphate + H+ + NADH | cytosol | 1.1.1.17 | (WP_000645427.1 or WP_071524900.1 or WP_071525045.1 or WP_071594583.1 or A319_RS02070) or (WP_071525045.1 or WP_071594583.1 or A319_RS02070 or WP_000645427.1 or WP_071524900.1) | -
sorbitol-6-phosphate dehydrogenase | NAD+ + D-Sorbitol 6-phosphate <=> D-Fructose 6-phosphate + H+ + NADH | cytosol | 1.1.1.140 | A319_RS06525 or A319_RS06525 | -
Phosphomannomutase | D-Mannose 1-phosphate <=> D-Mannose 6-phosphate | cytosol | 5.4.2.8 | A319_RS09760 | -
ATP:erythritol 4-phosphotransferase | ATP + Erythritol <=> ADP + D-Erythritol 4-phosphate | cytosol | - | A319_RS00410 or WP_000136788.1 | -
Fructose-2, 6-Bisphosphate 2-Phosphatase | beta-D-fructofuranose 2,6-bisphosphate(4-) + H2O => D-Fructose 6-phosphate + phosphate | cytosol | 3.1.3.46 | A319_RS17160 | -
L-fucose isomerase | L-fucose <=> L-fuculose | cytosol | 5.3.1.25 | WP_000724153.1 or A319_RS06030 | -
L-fuculokinase | ATP + L-fuculose => ADP + L-Fuculose 1-phosphate + H+ | cytosol | 2.7.1.51 | WP_000808392.1 or A319_RS06025 | -
L-fuculose 1-phosphate aldolase | L-Fuculose 1-phosphate <=> Dihydroxyacetone phosphate + (S)-lactaldehyde | cytosol | 4.1.2.17 | (A319_RS19815 or A319_RS06040) or A319_RS04395 | -
D-Fructose 1-Phosphate D-Glyceraldehyde-3-Phosphate-Lyase | D-Fructose 1-phosphate <=> Dihydroxyacetone phosphate + D-Glyceraldehyde | cytosol | 4.1.2.13 | A319_RS05390 or WP_000440781.1 | -
Rhamnulose-1-phosphate aldolase | L-Rhamnulose 1-phosphate <=> Dihydroxyacetone phosphate + (S)-lactaldehyde | cytosol | 4.1.2.19 | A319_RS00525 or WP_001179745.1 | -
Triokinase | ATP + D-Glyceraldehyde => ADP + Glyceraldehyde 3-phosphate + H+ | cytosol | 2.7.1.28 | A319_RS14510 or WP_001333621.1 | -
Fucokinase | ATP + L-fucose => ADP + L-Fucose 1-phosphate + H+ | cytosol | 2.7.1.52 | WP_000091263.1 or A319_RS09055 | -
Hexokinase (D-Mannose:ATP) | ATP + D-Mannose => ADP + H+ + D-Mannose 6-phosphate | cytosol | 2.7.1.1, 2.7.1.7 | - | -
Mannose-1-Phosphate Guanylyltransferase (GDP) | GDP + H+ + D-Mannose 1-phosphate => GDP-alpha-D-mannose(2-) + phosphate | cytosol | 2.7.7.22 | A319_RS09755 or A319_RS09755 | -
GDP-D-Mannose Dehydratase | GDP-alpha-D-mannose(2-) => GDP-4-dehydro-6-deoxy-alpha-D-mannose(2-) + H2O | cytosol | 4.2.1.47 | WP_001572843.1 or A319_RS09735 | -
GDP-L-Fucose Synthase | GDP-4-dehydro-6-deoxy-alpha-D-mannose(2-) + H+ + NADPH => GDP-L-fucose(2-) + NADP+ | cytosol | 1.1.1.271 | A319_RS09740 | -
Alpha-galactosidase (EC 3.2.1.22) | H2O + mannotriose (beta-1,4) <=> D-Galactose + Melibiose | cytosol | 3.2.1.22 | A319_RS20720 | -
mannitol 1 phosphatase | H2O + D-Mannitol 1-phosphate => D-Mannitol + phosphate | cytosol | - | A319_RS16640 | -
L-rhamnose isomerase | L-Rhamnose <=> L-Rhamnulose | cytosol | 5.3.1.14 | (A319_RS00520 or WP_001311268.1) or (A319_RS00520 or WP_001311268.1) | -
rhamnulokinase | ATP + L-Rhamnulose => ADP + H+ + L-Rhamnulose 1-phosphate | cytosol | 2.7.1.5 | A319_RS00515 or WP_000144059.1 | -
salicylaldehyde:NAD+ oxidoreductase | H2O + NAD+ + Salicylaldehyde <=> 2 H+ + NADH + Salicylic acid, o-Hydroxybenzoic acid | cytosol | - | A319_RS02885 or WP_000799956.1 | -
xylose isomerase | D-glucose <=> D-Fructose | cytosol | 5.3.1.5 | (A319_RS02225 or WP_001149591.1) or (A319_RS21210 or WP_000789986.1) | -
Hexokinase (D-Fructose:ATP) | ATP + D-Fructose => ADP + D-Fructose 6-phosphate + H+ | cytosol | 2.7.1.1, 2.7.1.4 | - | -
Ketohexokinase | ATP + D-Fructose => ADP + D-Fructose 1-phosphate + H+ | cytosol | 2.7.1.3 | A319_RS00175 | -